AGORA2 Alloscardovia omnicolens DSM 21503: Starch and sucrose metabolism
Organism: Alloscardovia omnicolens DSM 21503
14 reactions and 17 genes.

1. 1,4-beta-D-Glucan glucohydrolase, EC 3.2.1.21
   cellobiose + H2O -> 2 D-glucose  (cytosol)
   Genes: G464_RS0107390 or G464_RS0104305 or G464_RS0104315 or G464_RS09265 or G464_RS08705 or G464_RS09220 or G464_RS0104310 or G464_RS0105740 or G464_RS0103275 or G464_RS0106390
   MetaNetX MNXR6106

2. beta-glucosidase (methyl-alpha-D-glucoside), EC 3.2.1.21
   H2O + alpha-Methyl-D-glucoside <-> D-glucose + methanol  (cytosol)
   Genes: G464_RS0104310 or G464_RS0103275 or G464_RS0105740 or G464_RS09220 or G464_RS0106390 or G464_RS0104315 or G464_RS09265 or G464_RS08705 or G464_RS0104305 or G464_RS0107390
   MetaNetX MNXR94312

3. beta-glucosidase, EC 3.2.1.21
   H2O + beta-Methylglucoside <-> D-glucose + methanol  (cytosol)
   Genes: G464_RS0104305 or G464_RS0107390 or G464_RS0106390 or G464_RS09220 or G464_RS0103275 or G464_RS0105740 or G464_RS0104310 or G464_RS08705 or G464_RS09265 or G464_RS0104315
   MetaNetX MNXR94313

4. Maltodextrin glucosidase (dextrin), EC 3.2.1.20
   Dextrin + 5 H2O -> 6 D-glucose  (cytosol)
   Genes: G464_RS0104200
   MetaNetX MNXR94314

5. beta-fructofuranosidase, EC 3.2.1.26
   H2O + Sucrose 6-phosphate -> D-Fructose + D-Glucose 6-phosphate  (cytosol)
   Genes: G464_RS08340 or G464_RS0100575
   MetaNetX MNXR82862

6. glycogen synthase (ADPGlc), EC 2.4.1.21
   ADP alpha-D-glucoside(2-) -> ADP + Glycogen + H+  (cytosol)
   Genes: glgA
   MetaNetX MNXR80378

7. glycogen phosphorylase
   Glycogen + phosphate -> D-Glucose 1-phosphate  (cytosol)
   Genes: G464_RS0103765
   MetaNetX MNXR93939

8. Isomaltose 6-alpha-D-glucanohydrolase, EC 3.2.1.10
   H2O + Isomaltose, Brachiose -> 2 D-glucose  (cytosol)
   Genes: G464_RS0104200
   MetaNetX MNXR93734

9. Maltodextrin glucosidase (maltoheptaose), EC 3.2.1.1
   H2O + maltoheptaose -> D-glucose + Maltohexaose  (cytosol)
   Genes: G464_RS0104200
   MetaNetX MNXR94230

10. Maltodextrin glucosidase (maltohexaose), EC 3.2.1.1
   H2O + Maltohexaose -> D-glucose + maltopentaose  (cytosol)
   Genes: G464_RS0104200
   MetaNetX MNXR94229

11. Maltodextrin glucosidase (maltopentaose), EC 3.2.1.1
   H2O + maltopentaose -> D-glucose + Maltotetraose  (cytosol)
   Genes: G464_RS0104200
   MetaNetX MNXR93798

12. Maltodextrin glucosidase (maltotetraose), EC 3.2.1.1
   H2O + Maltotetraose -> D-glucose + maltotriose  (cytosol)
   Genes: G464_RS0104200
   MetaNetX MNXR94228

13. Maltodextrin Glucosidase (Maltotriose), EC 3.2.1.20
   H2O + maltotriose -> D-glucose + Maltose  (cytosol)
   Genes: G464_RS0104200
   MetaNetX MNXR101619

14. Alpha-Glucosidase, EC 3.2.1.20
   H2O + Maltose -> 2 D-glucose  (cytosol)
   Genes: G464_RS0104200 or G464_RS0104845 or G464_RS0105215
   KEGG R00028; MetaNetX MNXR101350

Genes: G464_RS0107390, G464_RS0104305, G464_RS0104315, G464_RS09265, G464_RS08705, G464_RS09220, G464_RS0104310, G464_RS0105740, G464_RS0103275, G464_RS0106390, G464_RS0104200, G464_RS08340, G464_RS0100575, G464_RS0103765, glgA, G464_RS0104845, G464_RS0105215